Transport [c, m] in Saccharomyces cerevisiae S288C
Subsystem of The Consensus Genome-Scale Metabolic Model of Yeast (vttresearch/Comp2GPR), a genome-scale metabolic model of Saccharomyces cerevisiae S288C. It holds 131 reactions and 39 genes.

- 3-hexaprenyl-4,5-dihydroxybenzoic acid [cytoplasm] <=> 3-hexaprenyl-4,5-dihydroxybenzoic acid [mitochondrion]. 3-hexaprenyl-4,5-dihydroxybenzoate transport, no gene assigned. PMID 11583838.
- ADP [cytoplasm] + ATP [mitochondrion] <=> ADP [mitochondrion] + ATP [cytoplasm]. ADP/ATP transporter, encoded by PET9 [YBL030C] or AAC3 [YBR085W] or AAC1 [YMR056C]. PMID 22672422, 7003152, 14998997.
- L-aspartate [mitochondrion] + L-glutamate [cytoplasm] => L-aspartate [cytoplasm] + L-glutamate [mitochondrion]. aspartate-glutamate transporter, encoded by AGC1 [YPR021C]. PMID 14622413.
- (R)-carnitine [mitochondrion] + O-acetylcarnitine [cytoplasm] => (R)-carnitine [cytoplasm] + O-acetylcarnitine [mitochondrion]. carnithine-acetylcarnithine carrier, encoded by CRC1 [YOR100C].
- coenzyme A [cytoplasm] => coenzyme A [mitochondrion]. coenzyme A transport, encoded by LEU5 [YHR002W]. PMID 11158296.
- CMP [mitochondrion] + CTP [cytoplasm] + H+ [cytoplasm] => CMP [cytoplasm] + CTP [mitochondrion] + H+ [mitochondrion]. CTP transport, encoded by RIM2 [YBR192W]. PMID 16844075.
- CMP [mitochondrion] + CTP [cytoplasm] + 2 H+ [cytoplasm] => CMP [cytoplasm] + CTP [mitochondrion] + 2 H+ [mitochondrion]. CTP/CMP antiport, encoded by RIM2 [YBR192W]. PMID 16194150.
- (R)-lactate [cytoplasm] + H+ [cytoplasm] => (R)-lactate [mitochondrion] + H+ [mitochondrion]. D-lactate transport, no gene assigned. PMID 14871487.
- (R)-lactate [cytoplasm] + pyruvate [mitochondrion] <=> (R)-lactate [mitochondrion] + pyruvate [cytoplasm]. D-lactate/pyruvate antiport, no gene assigned. PMID 14871487.
- H+ [cytoplasm] + pyruvate [cytoplasm] => H+ [mitochondrion] + pyruvate [mitochondrion]. pyruvate transport, encoded by (MPC1 [YGL080W] and MPC3 [YGR243W]) or (MPC1 [YGL080W] and MPC2 [YHR162W]). PMID 22628558.
- FADH2 [mitochondrion] => FADH2 [cytoplasm]. fadH2 transport, encoded by FLX1 [YIL134W]. PMID 8631763.
- GDP [mitochondrion] + GTP [cytoplasm] + H+ [cytoplasm] => GDP [cytoplasm] + GTP [mitochondrion] + H+ [mitochondrion]. GTP/GDP translocase, encoded by GGC1 [YDL198C]. PMID 14998997.
- iron(2+) [cytoplasm] => iron(2+) [mitochondrion]. iron (II) transport, encoded by MRS3 [YJL133W] or MRS4 [YKR052C]. PMID 9660806.
- isopentenyl diphosphate [cytoplasm] <=> isopentenyl diphosphate [mitochondrion]. isopentenyl diphosphate transport, no gene assigned. PMID 11583838.
- L-glutamate [cytoplasm] => L-glutamate [mitochondrion]. L-glutamate transport, encoded by AGC1 [YPR021C]. PMID 14622413.
- (S)-lactate [cytoplasm] <=> (S)-lactate [mitochondrion]. L-lactate transport, encoded by JEN1 [YKL217W]. PMID 17761666.
- NAD [cytoplasm] => NAD [mitochondrion]. NAD transport, encoded by YEA6 [YEL006W] or YIA6 [YIL006W]. PMID 16291748, 9169870.
- dAMP [mitochondrion] + NAD [cytoplasm] => dAMP [cytoplasm] + NAD [mitochondrion]. NAD transport, encoded by YIA6 [YIL006W]. PMID 16291748.
- AMP [mitochondrion] + NAD [cytoplasm] => AMP [cytoplasm] + NAD [mitochondrion]. NAD transport, encoded by YIA6 [YIL006W]. PMID 16291748.
- dGMP [mitochondrion] + NAD [cytoplasm] => dGMP [cytoplasm] + NAD [mitochondrion]. NAD transport, encoded by YIA6 [YIL006W]. PMID 16291748.
- H+ [cytoplasm] + ornithine [mitochondrion] => H+ [mitochondrion] + ornithine [cytoplasm]. ornithine transport, encoded by ORT1 [YOR130C]. PMID 10428783.
- H+ [cytoplasm] + oxaloacetate [cytoplasm] => H+ [mitochondrion] + oxaloacetate [mitochondrion]. oxaloacetate transport, encoded by OAC1 [YKL120W].
- pentaprenyl diphosphate [cytoplasm] <=> pentaprenyl diphosphate [mitochondrion]. pentaprenyl diphosphate transport, no gene assigned. PMID 11583838.
- H+ [cytoplasm] + phosphate [cytoplasm] => H+ [mitochondrion] + phosphate [mitochondrion]. phosphate transport, encoded by PIC2 [YER053C] or MIR1 [YJR077C].
- S-adenosyl-L-methionine [cytoplasm] <=> S-adenosyl-L-methionine [mitochondrion]. S-adenosyl-L-methionine transport, encoded by PET8 [YNL003C]. PMID 14609944.
- phosphate [mitochondrion] + succinate [cytoplasm] => phosphate [cytoplasm] + succinate [mitochondrion]. succinate transport, encoded by DIC1 [YLR348C].
- fumarate [mitochondrion] + succinate [cytoplasm] => fumarate [cytoplasm] + succinate [mitochondrion]. succinate-fumarate transport, encoded by SFC1 [YJR095W]. PMID 9395087.
- TDP [cytoplasm] => TDP [mitochondrion]. thiamine diphosphate transport, encoded by TPC1 [YGR096W]. PMID 12411483.
- FMN [mitochondrion] + H+ [cytoplasm] + UMP [mitochondrion] + UTP [cytoplasm] => FMN [cytoplasm] + H+ [mitochondrion] + UMP [cytoplasm] + UTP [mitochondrion]. UTP transport, encoded by RIM2 [YBR192W]. PMID 16844075.
- 2 H+ [cytoplasm] + UMP [mitochondrion] + UTP [cytoplasm] => 2 H+ [mitochondrion] + UMP [cytoplasm] + UTP [mitochondrion]. UTP/UMP antiport, encoded by RIM2 [YBR192W]. PMID 16194150.
- 7-phospho-2-dehydro-3-deoxy-D-arabino-heptonic acid [cytoplasm] <=> 7-phospho-2-dehydro-3-deoxy-D-arabino-heptonic acid [mitochondrion]. 2-dehydro-3-deoxy-D-arabino-heptonate7-phohsphate transport, no gene assigned.
- 2-dehydropantoate [cytoplasm] <=> 2-dehydropantoate [mitochondrion]. 2-dehydropantoate transport, no gene assigned.
- 2-isopropylmalate [cytoplasm] <=> 2-isopropylmalate [mitochondrion]. 2-isopropylmalate transport, encoded by OAC1 [YKL120W].
- 2-methylbutanol [cytoplasm] <=> 2-methylbutanol [mitochondrion]. 2-methyl-1-butanol transport, no gene assigned.
- 2-methylbutanal [cytoplasm] <=> 2-methylbutanal [mitochondrion]. 2-methylbutanal transport, no gene assigned.
- isobutyraldehyde [cytoplasm] <=> isobutyraldehyde [mitochondrion]. 2-methylpropanal transport, no gene assigned.
- 2-oxobutanoate [cytoplasm] <=> 2-oxobutanoate [mitochondrion]. 2-oxobutanoate transporter, encoded by AQR1 [YNL065W] or JEN1 [YKL217W].
- 2-phenylethanol [mitochondrion] <=> 2-phenylethanol [cytoplasm]. 2-phenylethanol transport, no gene assigned.
- (2S)-2-isopropyl-3-oxosuccinate [cytoplasm] <=> (2S)-2-isopropyl-3-oxosuccinate [mitochondrion]. 3-carboxy-4-methyl-2-oxopentanoate transport, no gene assigned.
- (S)-3-methyl-2-oxopentanoate [cytoplasm] <=> (S)-3-methyl-2-oxopentanoate [mitochondrion]. 3-methyl-2-oxopentanoate transport, no gene assigned.
- 3-methylbutanal [cytoplasm] <=> 3-methylbutanal [mitochondrion]. 3-methylbutanal transport, no gene assigned. MetaNetX ID curated (PR #220)
- 3-hexaprenyl-4-hydroxybenzoic acid [cytoplasm] <=> 3-hexaprenyl-4-hydroxybenzoic acid [mitochondrion]. 3-octaprenyl-4-hydroxybenzoate transport, no gene assigned.
- 4-aminobenzoate [cytoplasm] <=> 4-aminobenzoate [mitochondrion]. 4-aminobenzoate transport, no gene assigned.
- 4-aminobutanal [cytoplasm] <=> 4-aminobutanal [mitochondrion]. 4-aminobutanal transport, no gene assigned.
- gamma-aminobutyrate [cytoplasm] <=> gamma-aminobutyrate [mitochondrion]. 4-aminobutyrate transport, no gene assigned.
- 4-hydroxy-2-oxoglutarate [cytoplasm] <=> 4-hydroxy-2-oxoglutarate [mitochondrion]. 4-hydroxy-2-oxoglutarate transport, no gene assigned.
- 4-hydroxybenzoate [cytoplasm] <=> 4-hydroxybenzoate [mitochondrion]. 4-hydroxybenzoate transport, no gene assigned.
- 5-aminolevulinate [cytoplasm] <=> 5-aminolevulinate [mitochondrion]. 5-aminolevulinate transport, no gene assigned.
- acetaldehyde [mitochondrion] <=> acetaldehyde [cytoplasm]. acetaldehyde transport, no gene assigned.
- adenine [cytoplasm] <=> adenine [mitochondrion]. adenine transport, no gene assigned.
- adenosine 3',5'-bismonophosphate [cytoplasm] <=> adenosine 3',5'-bismonophosphate [mitochondrion]. adenosine 3',5'-bisphosphate transport, encoded by MRX21 [YPR011C].
- H+ [cytoplasm] + L-arginine [cytoplasm] => H+ [mitochondrion] + L-arginine [mitochondrion]. arginine transport, encoded by RTC2 [YBR147W]. PMID 9874237.
- L-asparagine [cytoplasm] => L-asparagine [mitochondrion]. asparagine transport, encoded by GNP1 [YDR508C].
- carbon dioxide [cytoplasm] <=> carbon dioxide [mitochondrion]. CO2 transport, no gene assigned.
- D-erythrose 4-phosphate [cytoplasm] <=> D-erythrose 4-phosphate [mitochondrion]. D-erythrose 4-phosphate transport, no gene assigned.
- 7,8-dihydroneopterin [cytoplasm] <=> 7,8-dihydroneopterin [mitochondrion]. dhnpt transport, no gene assigned.
- dihydrofolic acid [cytoplasm] <=> dihydrofolic acid [mitochondrion]. dihydrofolate transport, no gene assigned.
- 7,8-dihydropteroate [cytoplasm] <=> 7,8-dihydropteroate [mitochondrion]. dihydropteroate transport, no gene assigned. MetaNetX ID curated (PR #220)
- dihydroxyacetone phosphate [mitochondrion] <=> dihydroxyacetone phosphate [cytoplasm]. dihydroxyacetone phosphate transport, no gene assigned. PMID 22672422.
- ethanol [cytoplasm] <=> ethanol [mitochondrion]. ethanol transport, mitochondrial, no gene assigned.
- farnesyl diphosphate [cytoplasm] <=> farnesyl diphosphate [mitochondrion]. farnesyl diphosphate transport, no gene assigned.
- formate [mitochondrion] => formate [cytoplasm]. formate transport, no gene assigned.
- glycerol 3-phosphate [cytoplasm] <=> glycerol 3-phosphate [mitochondrion]. glycerol-3-phosphate shuttle, no gene assigned. PMID 22672422.
- L-glycine [cytoplasm] <=> L-glycine [mitochondrion]. glycine transport, encoded by YMC1 [YPR058W].
- glycolaldehyde [cytoplasm] <=> glycolaldehyde [mitochondrion]. glycoaldehyde transport, no gene assigned.
- guanine [cytoplasm] <=> guanine [mitochondrion]. guanine transport, no gene assigned.
- guanosine [cytoplasm] => guanosine [mitochondrion]. guanosine transport, no gene assigned.
- L-histidine [cytoplasm] => L-histidine [mitochondrion]. L-histidine transport, mitochondrial, encoded by RTC2 [YBR147W].
- 3-hydroxy-3-methylglutaryl-CoA [cytoplasm] <=> 3-hydroxy-3-methylglutaryl-CoA [mitochondrion]. hydroxymethylglutaryl-CoA transport, no gene assigned.
- indol-3-ylacetaldehyde [cytoplasm] <=> indol-3-ylacetaldehyde [mitochondrion]. indole-3-acetaldehyde transport, no gene assigned.
- indole-3-acetate [cytoplasm] <=> indole-3-acetate [mitochondrion]. indole-3-acetate transport, no gene assigned.
- isoamylol [cytoplasm] <=> isoamylol [mitochondrion]. isoamyl alcohol transport, no gene assigned.
- isobutanol [cytoplasm] <=> isobutanol [mitochondrion]. isobutyl alcohol transport, no gene assigned.
- L-alanine [mitochondrion] => L-alanine [cytoplasm]. L-alanine transport, no gene assigned.
- (R)-carnitine [mitochondrion] => (R)-carnitine [cytoplasm]. L-carnitine transport, encoded by CRC1 [YOR100C].
- erythro-4-hydroxy-L-glutamic acid [cytoplasm] <=> erythro-4-hydroxy-L-glutamic acid [mitochondrion]. L-erythro-4-hydroxyglutamate transport, no gene assigned.
- L-isoleucine [mitochondrion] => L-isoleucine [cytoplasm]. L-isoleucine transport, no gene assigned.
- L-proline [cytoplasm] <=> L-proline [mitochondrion]. L-proline transport, no gene assigned.
- L-lysine [cytoplasm] => L-lysine [mitochondrion]. lysine transport, encoded by RTC2 [YBR147W].
- L-methionine [mitochondrion] => L-methionine [cytoplasm]. methionine transport, encoded by GNP1 [YDR508C].
- ammonium [cytoplasm] <=> ammonium [mitochondrion]. NH3 transport, no gene assigned.
- O-acetylcarnitine [cytoplasm] => O-acetylcarnitine [mitochondrion]. O-acetylcarnintine transport into mitochondria, encoded by CRC1 [YOR100C].
- oxygen [cytoplasm] <=> oxygen [mitochondrion]. O2 transport, no gene assigned.
- pantetheine 4'-phosphate [cytoplasm] <=> pantetheine 4'-phosphate [mitochondrion]. panthetheine 4'-phosphate transport, no gene assigned.
- phenylacetaldehyde [cytoplasm] <=> phenylacetaldehyde [mitochondrion]. phenylacetaldehyde transport, no gene assigned.
- L-phenylalanine [cytoplasm] => L-phenylalanine [mitochondrion]. phenylalanine transport, no gene assigned.
- protoporphyrinogen [cytoplasm] <=> protoporphyrinogen [mitochondrion]. protoporphyrinogen IX transport, no gene assigned.
- PRPP [cytoplasm] <=> PRPP [mitochondrion]. PRPP transport, no gene assigned.
- diphosphate [cytoplasm] <=> diphosphate [mitochondrion]. pyrophosphate transport, no gene assigned.
- quinolinate [cytoplasm] <=> quinolinate [mitochondrion]. quinolinate transport, no gene assigned.
- riboflavin [cytoplasm] => riboflavin [mitochondrion]. riboflavin transport, no gene assigned.
- S-adenosyl-L-homocysteine [cytoplasm] <=> S-adenosyl-L-homocysteine [mitochondrion]. S-adenosyl-L-homocysteine transport, no gene assigned.
- L-serine [cytoplasm] <=> L-serine [mitochondrion]. serine transport, encoded by GNP1 [YDR508C].
- L-threonine [cytoplasm] => L-threonine [mitochondrion]. threonine transport, encoded by GNP1 [YDR508C].
- L-tryptophan [cytoplasm] => L-tryptophan [mitochondrion]. tryptophan transport, no gene assigned.
- tryptophol [cytoplasm] <=> tryptophol [mitochondrion]. tryptophol transport, no gene assigned.
- L-tyrosine [cytoplasm] => L-tyrosine [mitochondrion]. tyrosine transport, no gene assigned.
- L-valine [cytoplasm] <=> L-valine [mitochondrion]. valine transport, no gene assigned.
- H2O [cytoplasm] <=> H2O [mitochondrion]. water diffusion, no gene assigned.
- H+ [cytoplasm] => H+ [mitochondrion]. proton leak, no gene assigned. PMID 22672422.
- heme a [mitochondrion] <=> heme a [cytoplasm]. heme a transport, no gene assigned.
- Mg(2+) [cytoplasm] <=> Mg(2+) [mitochondrion]. Magnesium transporter MRS2, mitochondrial (RNA-splicing protein MRS2), encoded by MRS2 [YOR334W] or MFM1 [YPL060W]. added after new annotation (PR #142)
- ATP [mitochondrion] + H2O [mitochondrion] + porphyrin [mitochondrion] <=> ADP [mitochondrion] + H+ [mitochondrion] + phosphate [mitochondrion] + porphyrin [cytoplasm]. Iron-sulfur clusters transporter ATM1, mitochondrial, encoded by ATM1 [YMR301C] and HEM15 [YOR176W] and MDL1 [YLR188W]. added after new annotation (PR #142)
- N-acetyl-L-glutamate [cytoplasm] <=> N-acetyl-L-glutamate [mitochondrion]. N-acetyl-L-glutamate transport, no gene assigned. added after the Biolog update (PR #149); N-acetyl-L-glutamate_N Source
- H+ [cytoplasm] + nicotinate [cytoplasm] <=> H+ [mitochondrion] + nicotinate [mitochondrion]. nicotinate transport, no gene assigned. added after Gapfilling (PR #185); seed:rxn12806; unknown transporter
- ATP [cytoplasm] + H2O [cytoplasm] + propionyl-CoA [cytoplasm] => ADP [mitochondrion] + H+ [mitochondrion] + phosphate [mitochondrion] + propionyl-CoA [mitochondrion]. propionyl-CoA transport, no gene assigned. added after Gapfilling (PR #185); unknown transporter
- oleate [cytoplasm] <=> oleate [mitochondrion]. oleate transport, no gene assigned. added after Gapfilling (PR #185); rhea:33655; unknown transporter
- L-glutamine [cytoplasm] <=> L-glutamine [mitochondrion]. L-glutamine transport, no gene assigned. added after Gapfilling (PR #185); seed:rxn08625; unknown transporter
- O-acetyl-L-serine [cytoplasm] <=> O-acetyl-L-serine [mitochondrion]. O-acetyl-L-serine transport, no gene assigned. added after Gapfilling (PR #185); rhea:29659;unknown transporter
- hydrogen sulfide [cytoplasm] <=> hydrogen sulfide [mitochondrion]. hydrogen sulfide transport, no gene assigned. added after Gapfilling (PR #185); seed:rxn08689; unknown transporter
- H+ [cytoplasm] + L-cysteinylglycine [cytoplasm] <=> H+ [mitochondrion] + L-cysteinylglycine [mitochondrion]. L-cysteinylglycine transport, no gene assigned. added after Gapfilling (PR #185); seed:rxn05529; unknown transporter
- thiosulfate [cytoplasm] <=> thiosulfate [mitochondrion]. thiosulfate transport, no gene assigned. added after Gapfilling (PR #185); rhea:32807; unknown transporter
- sulphite [cytoplasm] <=> sulphite [mitochondrion]. sulphite transport, no gene assigned. added after Gapfilling (PR #185); seed:rxn09260; unknown transporter
- ethyl hexanoate [mitochondrion] <=> ethyl hexanoate [cytoplasm]. ethyl hexanoate transport, mitochondrial, no gene assigned. added for FA ester pathways (PR #190)
- ethyl octanoate [mitochondrion] <=> ethyl octanoate [cytoplasm]. ethyl octanoate transport, mitochondrial, no gene assigned. added for FA ester pathways (PR #190)
- ethyl butanoate [mitochondrion] <=> ethyl butanoate [cytoplasm]. ethyl butanoate transport, mitochondrial, no gene assigned. added for FA ester pathways (PR #190)
- hexyl acetate [mitochondrion] => hexyl acetate [cytoplasm]. hexyl acetate transport, mitochondrial, no gene assigned. added for FA ester pathways (PR #190)
- ethyl decanoate [mitochondrion] => ethyl decanoate [cytoplasm]. ethyl decanoate transport, mitochondrial, no gene assigned. added for FA ester pathways (PR #190)
- ethyl acetate [mitochondrion] => ethyl acetate [cytoplasm]. ethyl acetate transport, mitochondrial, no gene assigned. added for FA ester pathways (PR #190)
- propanol [mitochondrion] <=> propanol [cytoplasm]. 1-propyl alcohol transport, mitochondrial, no gene assigned. added for FA ester pathways (PR #190)
- methionol [mitochondrion] <=> methionol [cytoplasm]. methionol transport, mitochondrial, no gene assigned. added for FA ester pathways (PR #190)
- tyrosol [mitochondrion] <=> tyrosol [cytoplasm]. tyrosol transport, mitochondrial, no gene assigned. added for FA ester pathways (PR #190)
- ethyl propionate [mitochondrion] <=> ethyl propionate [cytoplasm]. ethyl propionate transport, mitochondrial, no gene assigned. added for FA ester pathways (PR #190)
- H+ [cytoplasm] + polyphosphate [cytoplasm] <=> H+ [mitochondrion] + polyphosphate [mitochondrion]. polyphosphate transport, c-m, no gene assigned. Volatile esters and polyphosphate curation (PR #337)
- 2-oxoadipic acid [mitochondrion] + 2-oxoglutarate [cytoplasm] <=> 2-oxoadipic acid [cytoplasm] + 2-oxoglutarate [mitochondrion]. 2-oxoadipate and 2-oxoglutarate transport, encoded by ODC2 [YOR222W] or ODC1 [YPL134C]. PMID 16844075, 11013234.
- 2-oxoglutarate [cytoplasm] + citrate [mitochondrion] <=> 2-oxoglutarate [mitochondrion] + citrate [cytoplasm]. AKG transporter, mitochonrial, encoded by YHM2 [YMR241W]. PMID 20371607.
- (S)-malate [cytoplasm] + 2-oxoglutarate [mitochondrion] => (S)-malate [mitochondrion] + 2-oxoglutarate [cytoplasm]. oxoglutarate/malate exchange, encoded by ODC2 [YOR222W] or ODC1 [YPL134C]. PMID 16844075.
- (S)-malate [mitochondrion] + citrate [cytoplasm] <=> (S)-malate [cytoplasm] + citrate [mitochondrion]. citrate transport, encoded by CTP1 [YBR291C].
- (S)-malate [cytoplasm] + phosphate [mitochondrion] => (S)-malate [mitochondrion] + phosphate [cytoplasm]. malate transport, encoded by DIC1 [YLR348C].
- citrate [cytoplasm] + phosphoenolpyruvate [mitochondrion] <=> citrate [mitochondrion] + phosphoenolpyruvate [cytoplasm]. citrate transport, encoded by CTP1 [YBR291C].
- citrate [cytoplasm] + isocitrate [mitochondrion] <=> citrate [mitochondrion] + isocitrate [cytoplasm]. citrate transport, encoded by CTP1 [YBR291C].

Genes: ODC2, ODC1, PET9, AAC3, AAC1, YHM2, AGC1, CRC1, CTP1, LEU5, RIM2, FLX1, GGC1, MRS3, MRS4, JEN1, DIC1, YEA6, YIA6, ORT1, OAC1, PIC2, MIR1, PET8, SFC1, TPC1, AQR1, MRX21, RTC2, GNP1, YMC1, MPC1, MPC3, MPC2, MRS2, MFM1, ATM1, HEM15, MDL1